One subsystem of _temp (cnapy-org/metabolic-pathway-maps), a genome-scale metabolic model of Escherichia coli str. K-12 substr. MG1655: 332 reactions and 248 genes (part 1 of 2).

1. Na+/glutamate symport (periplasm)
   Sodium [periplasm] + L-Glutamate [periplasm] → L-Glutamate [cytosol] + Sodium [cytosol]
   Genes: gltS [b3653]

2. 4-aminobutyrate/glutamate antiport (periplasm)
   4-Aminobutanoate [cytosol] + L-Glutamate [periplasm] ⇌ L-Glutamate [cytosol] + 4-Aminobutanoate [periplasm]
   Genes: gadC [b1492]

3. 4-aminobutyrate transport in via proton symport (periplasm)
   H+ [periplasm] + 4-Aminobutanoate [periplasm] → 4-Aminobutanoate [cytosol]
   Genes: gabP [b2663]

4. L-glutamate transport via proton symport, reversible (periplasm)
   H+ [periplasm] + L-Glutamate [periplasm] ⇌ L-Glutamate [cytosol]
   Genes: gltP [b4077]

5. Xanthine reversible transport (periplasm)
   Xanthine [periplasm] ⇌ Xanthine [cytosol]

6. Deoxyadenosine transport in via proton symport (periplasm)
   H+ [periplasm] + Deoxyadenosine [periplasm] → Deoxyadenosine [cytosol]
   Genes: nupG [b2964] or nupC [b2393]

7. Phosphatidylglycerol transport via ABC system (n-C18:1, periplasm)
   Phosphatidylglycerol (dioctadec-11-enoyl, n-C18:1) [cytosol] + ATP [cytosol] → ADP [cytosol] + Phosphate [cytosol] + Phosphatidylglycerol (dioctadec-11-enoyl, n-C18:1) [periplasm]
   Genes: msbA [b0914]

8. L-lactate reversible transport via proton symport (periplasm)
   H+ [periplasm] + L-Lactate [periplasm] ⇌ L-Lactate [cytosol]
   Genes: lldP [b3603] or glcA [b2975]

9. Phosphatidylethanolamine transport via ABC system (n-C18:1, periplasm)
   ATP [cytosol] + Phosphatidylethanolamine (dioctadec-11-enoyl, n-C18:1) [cytosol] → ADP [cytosol] + Phosphate [cytosol] + Phosphatidylethanolamine (dioctadec-11-enoyl, n-C18:1) [periplasm]
   Genes: msbA [b0914]

10. Na+/Propionate symporter (periplasm)
   Sodium [periplasm] + Propionate (n-C3:0) [periplasm] → Propionate (n-C3:0) [cytosol] + Sodium [cytosol]
   Genes: putP [b1015]

11. L-leucine reversible transport via proton symport (periplasm)
   H+ [periplasm] + L-Leucine [periplasm] ⇌ L-Leucine [cytosol]
   Genes: brnQ [b0401]

12. Carnitine/butyrobetaine antiporter (periplasm)
   L-Carnitine [periplasm] + Gamma-butyrobetaine [cytosol] → L-Carnitine [cytosol] + Gamma-butyrobetaine [periplasm]
   Genes: caiT [b0040]

13. L-carnitine outward transport (H+ antiport)
   H+ [periplasm] + L-Carnitine [periplasm] ⇌ L-Carnitine [cytosol]
   Genes: proP [b4111]

14. L-alanine transport in via proton symport
   H+ [periplasm] + L-Alanine [periplasm] ⇌ L-Alanine [cytosol]

15. L-alanine transport in via proton symport
   H+ [periplasm] + L-Alanine [periplasm] → L-Alanine [cytosol]
   Genes: cycA [b4208]

16. D-fructuronate transport via proton symport, reversible (periplasm)
   D-Fructuronate [periplasm] + H+ [periplasm] ⇌ D-Fructuronate [cytosol]
   Genes: gntP [b4321]

17. 2-Acyl-sn-glycero-3-phosphatidate (n-C18:0) transporter via facilitated diffusion (periplasm)
   2-octadecanoyl-sn-glycerol 3-phosphate [periplasm] → 2-octadecanoyl-sn-glycerol 3-phosphate [cytosol]
   Genes: lplT [b2835]

18. Phosphatidylglycerophosphate transport via ABC system (n-C14:1, periplasm)
   Phosphatidylglycerophosphate (ditetradec-7-enoyl, n-C14:1) [cytosol] + ATP [cytosol] → Phosphatidylglycerophosphate (ditetradec-7-enoyl, n-C14:1) [periplasm] + Phosphate [cytosol] + ADP [cytosol]
   Genes: msbA [b0914]

19. 2-Acyl-sn-glycero-3-phosphoglycerol (n-C16:1) transporter via facilitated diffusion (periplasm)
   2-Acyl-sn-glycero-3-phosphoglycerol (n-C16:1) [periplasm] → 2-Acyl-sn-glycero-3-phosphoglycerol (n-C16:1) [cytosol]
   Genes: lplT [b2835]

20. N-acetylneuraminate proton symport (periplasm)
   N-Acetylneuraminate [periplasm] + H+ [periplasm] → N-Acetylneuraminate [cytosol]
   Genes: nanT [b3224]

21. D-galactose transport in via proton symport (periplasm)
   H+ [periplasm] + D-Galactose [periplasm] → D-Galactose [cytosol]
   Genes: galP [b2943]

22. Dihydroxyacetone transport via facilitated diffusion (periplasm)
   Dihydroxyacetone [periplasm] ⇌ Dihydroxyacetone [cytosol]

23. Uridine transport in via proton symport
   H+ [periplasm] + Uridine [periplasm] → Uridine [cytosol]
   Genes: nupC [b2393] or nupG [b2964]

24. Uridine transport in via proton symport
   H+ [periplasm] + Uridine [periplasm] ⇌ Uridine [cytosol]
   Genes: xapB [b2406]

25. 2-O-alpha-mannosyl-D-glycerate transport via PEP:Pyr PTS (periplasm)
   Phosphoenolpyruvate [cytosol] + 2(alpha-D-Mannosyl)-D-glycerate [periplasm] → Pyruvate [cytosol] + 2(alpha-D-Mannosyl-6-phosphate)-D-glycerate [cytosol]
   Genes: ptsH [b2415] and mngA [b0731] and ptsI [b2416]

26. Pyruvate reversible transport via proton symport (periplasm)
   H+ [periplasm] + Pyruvate [periplasm] ⇌ Pyruvate [cytosol]

27. Formaldehyde transport via diffusion (periplasm)
   Formaldehyde [periplasm] ⇌ Formaldehyde [cytosol]
   Genes: none (spontaneous)

28. Fructose transport via PEP:Pyr PTS (f6p generating) (periplasm)
   Phosphoenolpyruvate [cytosol] + D-Fructose [periplasm] → Pyruvate [cytosol] + D-Fructose 6-phosphate [cytosol]
   Genes: ptsH [b2415] and manY [b1818] and manX [b1817] and manZ [b1819] and ptsI [b2416]

29. L-aspartate transport in via proton symport
   H+ [periplasm] + L-Aspartate [periplasm] ⇌ L-Aspartate [cytosol]

30. Inosine transport in via proton symport
   H+ [periplasm] + Inosine [periplasm] ⇌ Inosine [cytosol]
   Genes: xapB [b2406]

31. Phosphatidylglycerophosphate transport via ABC system (n-C14:0, periplasm)
   Phosphatidylglycerophosphate (ditetradecanoyl, n-C14:0) [cytosol] + ATP [cytosol] → Phosphatidylglycerophosphate (ditetradecanoyl, n-C14:0) [periplasm] + Phosphate [cytosol] + ADP [cytosol]
   Genes: msbA [b0914]

32. L-aspartate transport in via proton symport
   H+ [periplasm] + L-Aspartate [periplasm] → L-Aspartate [cytosol]
   Genes: gltP [b4077]

33. D-Glucosamine 6-phosphate transport via phosphate antiport (periplasm)
   2 Phosphate [cytosol] + D-Glucosamine 6-phosphate [periplasm] → 2 Phosphate [periplasm] + D-Glucosamine 6-phosphate [cytosol]
   Genes: uhpT [b3666]

34. L-methionine R-oxide transport via ABC system (periplasm)
   L-methionine-R-sulfoxide [periplasm] + ATP [cytosol] → L-methionine-R-sulfoxide [cytosol] + Phosphate [cytosol] + ADP [cytosol]

35. 2-Acyl-sn-glycero-3-phosphoethanolamine (n-C16:1) transporter via facilitated diffusion (periplasm)
   2-Acyl-sn-glycero-3-phosphoethanolamine (n-C16:1) [periplasm] → 2-Acyl-sn-glycero-3-phosphoethanolamine (n-C16:1) [cytosol]
   Genes: lplT [b2835]

36. 2-Acyl-sn-glycero-3-phosphoethanolamine (n-C18:0) transporter via facilitated diffusion (periplasm)
   2-Acyl-sn-glycero-3-phosphoethanolamine (n-C18:0) [periplasm] → 2-Acyl-sn-glycero-3-phosphoethanolamine (n-C18:0) [cytosol]
   Genes: lplT [b2835]

37. Butyrate transport via proton symport, reversible (periplasm)
   H+ [periplasm] + Butyrate (n-C4:0) [periplasm] ⇌ Butyrate (n-C4:0) [cytosol]
   Genes: atoE [b2223]

38. Sn-glycerol-3-phosphoglycerol transport via ABC system (periplasm)
   Glycerophosphoglycerol [periplasm] + ATP [cytosol] → Phosphate [cytosol] + Glycerophosphoglycerol [cytosol] + ADP [cytosol]
   Genes: ugpC [b3450] and ugpA [b3452] and ugpB [b3453] and ugpE [b3451]

39. 3-(3-hydroxyphenyl)propionate transport via proton symport, reversible (periplasm)
   H+ [periplasm] + 3-(3-hydroxy-phenyl)propionate [periplasm] ⇌ 3-(3-hydroxy-phenyl)propionate [cytosol]
   Genes: mhpT [b0353]

40. L-carnitine transport via ABC system (periplasm)
   L-Carnitine [periplasm] + ATP [cytosol] → ADP [cytosol] + Phosphate [cytosol] + L-Carnitine [cytosol]
   Genes: proW [b2678] and proV [b2677] and proX [b2679]

41. Choline transport via ABC system (periplasm)
   Choline [periplasm] + ATP [cytosol] → Phosphate [cytosol] + Choline [cytosol] + ADP [cytosol]
   Genes: yehY [b2130] and yehW [b2128] and yehX [b2129] and osmF [b2131]

42. D-glucose transport via ABC system (periplasm), EC 3.6.3.17
   D-Glucose [periplasm] + ATP [cytosol] → D-Glucose [cytosol] + Phosphate [cytosol] + ADP [cytosol]
   Genes: mglB [b2150] and mglA [b2149] and mglC [b2148]

43. L-methionine transport via ABC system (periplasm)
   ATP [cytosol] + L-Methionine [periplasm] → ADP [cytosol] + Phosphate [cytosol] + L-Methionine [cytosol]
   Genes: metN [b0199] and metI [b0198] and metQ [b0197]

44. Methanol reversible transport via diffusion (periplasm)
   Methanol [periplasm] ⇌ Methanol [cytosol]
   Genes: none (spontaneous)

45. Dimethyl sulfoxide transport via diffusion (periplasm)
   Dimethyl sulfoxide [periplasm] ⇌ Dimethyl sulfoxide [cytosol]
   Genes: none (spontaneous)

46. L-alanyl-L-glutamate transport in via proton symport (periplasm)
   H+ [periplasm] + L-alanine-L-glutamate [periplasm] → L-alanine-L-glutamate [cytosol]
   Genes: dtpC [b4130] or dtpA [b1634] or dtpB [b3496] or dtpD [b0709]

47. NMN transport via NMN glycohydrolase (periplasm), EC 3.2.2.14
   NMN [periplasm] → Alpha-D-Ribose 5-phosphate [cytosol] + Nicotinamide [cytosol]

48. Acetate reversible transport via proton symport (periplasm)
   H+ [periplasm] + Acetate [periplasm] ⇌ Acetate [cytosol]

49. Maltopentaose transport via ABC system (periplasm)
   Maltopentaose [periplasm] + ATP [cytosol] → Maltopentaose [cytosol] + Phosphate [cytosol] + ADP [cytosol]
   Genes: malG [b4032] and malE [b4034] and malF [b4033] and malK [b4035]

50. Ethanolamine transport in via proton symport
   H+ [periplasm] + Ethanolamine [periplasm] → Ethanolamine [cytosol]

51. 1,2 diacylglycerol transport via flipping (periplasm to cytoplasm, n-C14:1)
   1,2-Diacyl-sn-glycerol (ditetradec-7-enoyl, n-C14:1) [periplasm] → 1,2-Diacyl-sn-glycerol (ditetradec-7-enoyl, n-C14:1) [cytosol]

52. Putrescine transport in via proton symport
   H+ [periplasm] + Putrescine [periplasm] → Putrescine [cytosol]
   Genes: puuP [b1296] or potE [b0692]

53. Putrescine/ornithine antiporter (periplasm)
   Putrescine [periplasm] + Ornithine [cytosol] ⇌ Ornithine [periplasm] + Putrescine [cytosol]
   Genes: potE [b0692]

54. Arginine/ornithine antiporter (periplasm)
   L-Arginine [periplasm] + Ornithine [cytosol] ⇌ L-Arginine [cytosol] + Ornithine [periplasm]
   Genes: ydgI [b1605]

55. L-arginine transport out via proton antiport (cytoplasm to periplasm)
   H+ [periplasm] + L-Arginine [cytosol] → L-Arginine [periplasm]
   Genes: argO [b2923]

56. Arginine/agmatine antiport (periplasm)
   Agmatine [cytosol] + L-Arginine [periplasm] ⇌ Agmatine [periplasm] + L-Arginine [cytosol]
   Genes: adiC [b4115]

57. L-arginine transport via ABC system (periplasm), EC 3.6.3.21
   ATP [cytosol] + L-Arginine [periplasm] → Phosphate [cytosol] + ADP [cytosol] + L-Arginine [cytosol]
   Genes: (hisP [b2306] and argT [b2310] and hisM [b2307] and hisQ [b2308]) or (artP [b0864] and artJ [b0860] and artI [b0863] and artM [b0861] and artQ [b0862])

58. Ornithine transport via ABC system (periplasm), EC 3.6.3.21
   ATP [cytosol] + Ornithine [periplasm] → Phosphate [cytosol] + ADP [cytosol] + Ornithine [cytosol]
   Genes: hisP [b2306] and argT [b2310] and hisM [b2307] and hisQ [b2308]

59. Guanine transport in via proton symport (periplasm)
   H+ [periplasm] + Guanine [periplasm] → Guanine [cytosol]
   Genes: xanP [b3654]

60. Guanine transport via diffusion (periplasm)
   Guanine [periplasm] ⇌ Guanine [cytosol]

61. 2-Acyl-sn-glycero-3-phosphatidate (n-C12:0) transporter via facilitated diffusion (periplasm)
   2-dodecanoyl-sn-glycerol 3-phosphate [periplasm] → 2-dodecanoyl-sn-glycerol 3-phosphate [cytosol]
   Genes: lplT [b2835]

62. N-acetyl-D-mannosamine transport via PTS (periplasm)
   N-Acetyl-D-mannosamine [periplasm] + Phosphoenolpyruvate [cytosol] → Pyruvate [cytosol] + N-Acetyl-D-mannosamine 6-phosphate [cytosol]
   Genes: ptsH [b2415] and manY [b1818] and manX [b1817] and manZ [b1819] and ptsI [b2416]

63. D-glucarate transport via proton symport, reversible (periplasm)
   H+ [periplasm] + D-Glucarate [periplasm] ⇌ D-Glucarate [cytosol]
   Genes: garP [b3127] or gudP [b2789]

64. Glycerol transport via channel (periplasm)
   Glycerol [cytosol] ⇌ Glycerol [periplasm]
   Genes: glpF [b3927] (can also be spontaneous)

65. L-histidine reversible transport via proton symport (periplasm)
   H+ [periplasm] + L-Histidine [periplasm] ⇌ L-Histidine [cytosol]
   Genes: aroP [b0112]

66. D-serine transport in via proton symport (periplasm)
   H+ [periplasm] + D-Serine [periplasm] → D-Serine [cytosol]
   Genes: cycA [b4208]

67. 1,2 diacylglycerol transport via flipping (periplasm to cytoplasm, n-C14:0)
   1,2-Diacyl-sn-glycerol (ditetradecanoyl, n-C14:0) [periplasm] → 1,2-Diacyl-sn-glycerol (ditetradecanoyl, n-C14:0) [cytosol]

68. Sn-glycerol-3-phosphocholine transport via ABC system (periplasm)
   Sn-Glycero-3-phosphocholine [periplasm] + ATP [cytosol] → Phosphate [cytosol] + Sn-Glycero-3-phosphocholine [cytosol] + ADP [cytosol]
   Genes: ugpC [b3450] and ugpA [b3452] and ugpB [b3453] and ugpE [b3451]

69. 2-Acyl-sn-glycero-3-phosphoglycerol (n-C12:0) transporter via facilitated diffusion (periplasm)
   2-Acyl-sn-glycero-3-phosphoglycerol (n-C12:0) [periplasm] → 2-Acyl-sn-glycero-3-phosphoglycerol (n-C12:0) [cytosol]
   Genes: lplT [b2835]

70. Fructoselysine transport via proton symport (periplasm)
   Fructoselysine [periplasm] + H+ [periplasm] → Fructoselysine [cytosol]
   Genes: frlA [b3370]

71. 1,2 diacylglycerol transport via flipping (periplasm to cytoplasm, n-C18:0)
   1,2-Diacyl-sn-glycerol (dioctadecanoyl, n-C18:0) [periplasm] → 1,2-Diacyl-sn-glycerol (dioctadecanoyl, n-C18:0) [cytosol]

72. L-tyrosine reversible transport via proton symport (periplasm)
   H+ [periplasm] + L-Tyrosine [periplasm] ⇌ L-Tyrosine [cytosol]
   Genes: aroP [b0112] or yddG [b1473] or tyrP [b1907] or pheP [b0576]

73. Phosphatidate transport via ABC system (n-C18:1, periplasm)
   1,2-dioctadec-11-enoyl-sn-glycerol 3-phosphate [cytosol] + ATP [cytosol] → Phosphate [cytosol] + ADP [cytosol] + 1,2-dioctadec-11-enoyl-sn-glycerol 3-phosphate [periplasm]
   Genes: msbA [b0914]

74. Na+/Acetate symport (periplasm)
   Sodium [periplasm] + Acetate [periplasm] → Acetate [cytosol] + Sodium [cytosol]
   Genes: actP [b4067]

75. L-alanine transport in via sodium symport (periplasm)
   Sodium [periplasm] + L-Alanine [periplasm] → Sodium [cytosol] + L-Alanine [cytosol]
   Genes: yaaJ [b0007]

76. 1,2 diacylglycerol transport via flipping (periplasm to cytoplasm, n-C16:1)
   1,2-Diacyl-sn-glycerol (dihexadec-9-enoyl, n-C16:1) [periplasm] → 1,2-Diacyl-sn-glycerol (dihexadec-9-enoyl, n-C16:1) [cytosol]

77. Maltose transport via PEP:Pyr PTS (periplasm)
   Phosphoenolpyruvate [cytosol] + Maltose [periplasm] → Maltose 6'-phosphate [cytosol] + Pyruvate [cytosol]
   Genes: ptsH [b2415] and crr [b2417] and malX [b1621] and ptsI [b2416]

78. L-homoserineserine efflux via proton symport
   H+ [periplasm] + L-Homoserine [cytosol] → L-Homoserine [periplasm]
   Genes: rhtA [b0813] or rhtB [b3824]

79. Ethanesulfonate transport via ABC system (periplasm)
   Ethanesulfonate [periplasm] + ATP [cytosol] → Phosphate [cytosol] + Ethanesulfonate [cytosol] + ADP [cytosol]
   Genes: ssuB [b0933] and ssuA [b0936] and ssuC [b0934]

80. Pyridoxine import
   Pyridoxine [periplasm] → Pyridoxine [cytosol]

81. Phosphatidate transport via ABC system (n-C16:0, periplasm)
   ATP [cytosol] + 1,2-dihexadecanoyl-sn-glycerol 3-phosphate [cytosol] → ADP [cytosol] + Phosphate [cytosol] + 1,2-dihexadecanoyl-sn-glycerol 3-phosphate [periplasm]
   Genes: msbA [b0914]

82. 5-Dehydro-D-gluconate transport via proton symport, reversible (periplasm)
   H+ [periplasm] + 5-Dehydro-D-gluconate [periplasm] ⇌ 5-Dehydro-D-gluconate [cytosol]
   Genes: idnT [b4265]

83. Biotin transport via proton symport (periplasm)
   H+ [periplasm] + Biotin [periplasm] → Biotin [cytosol]

84. D-glucose transport in via proton symport (periplasm)
   H+ [periplasm] + D-Glucose [periplasm] → D-Glucose [cytosol]
   Genes: galP [b2943]

85. Phenylacetaldehyde reversible transport via proton symport (periplasm)
   H+ [periplasm] + Phenylacetaldehyde [periplasm] ⇌ Phenylacetaldehyde [cytosol]

86. Deoxyinosine transport in via proton symport (periplasm)
   H+ [periplasm] + Deoxyinosine [periplasm] → Deoxyinosine [cytosol]
   Genes: nupG [b2964]

87. Glycerol-3-phosphate : phosphate antiporter (periplasm)
   Phosphate [cytosol] + Glycerol 3-phosphate [periplasm] → Glycerol 3-phosphate [cytosol] + Phosphate [periplasm]
   Genes: glpT [b2240]

88. D-lactate transport via proton symport (periplasm)
   H+ [periplasm] + D-Lactate [periplasm] ⇌ D-Lactate [cytosol]
   Genes: lldP [b3603] or glcA [b2975]

89. L-asparagine transport via ABC system (periplasm)
   L-Asparagine [periplasm] + ATP [cytosol] → L-Asparagine [cytosol] + Phosphate [cytosol] + ADP [cytosol]

90. L-asparagine reversible transport via proton symport (periplasm)
   H+ [periplasm] + L-Asparagine [periplasm] ⇌ L-Asparagine [cytosol]
   Genes: ansP [b1453]

91. Phosphatidylglycerophosphate transport via ABC system (n-C18:0, periplasm)
   Phosphatidylglycerophosphate (dioctadecanoyl, n-C18:0) [cytosol] + ATP [cytosol] → Phosphate [cytosol] + Phosphatidylglycerophosphate (dioctadecanoyl, n-C18:0) [periplasm] + ADP [cytosol]
   Genes: msbA [b0914]

92. Crotonobetaine transport via ABC system (periplasm)
   Crotonobetaine [periplasm] + ATP [cytosol] → ADP [cytosol] + Phosphate [cytosol] + Crotonobetaine [cytosol]
   Genes: proW [b2678] and proV [b2677] and proX [b2679]

93. Cronobetaine outward transport (H+ antiport)
   H+ [periplasm] + Crotonobetaine [periplasm] ⇌ Crotonobetaine [cytosol]
   Genes: proP [b4111]

94. 1,4-alpha-D-glucan transport via ABC system (periplasm)
   ATP [cytosol] + 1,4-alpha-D-glucan [periplasm] → Phosphate [cytosol] + ADP [cytosol] + 1,4-alpha-D-glucan [cytosol]
   Genes: malG [b4032] and malE [b4034] and malF [b4033] and malK [b4035]

95. Trehalose transport via PEP:Pyr PTS (periplasm), EC 2.7.1.69
   Trehalose [periplasm] + Phosphoenolpyruvate [cytosol] → Pyruvate [cytosol] + Alpha,alpha'-Trehalose 6-phosphate [cytosol]
   Genes: ptsI [b2416] and crr [b2417] and ptsH [b2415] and treB [b4240]

96. 2-Acyl-sn-glycero-3-phosphatidate (n-C16:0) transporter via facilitated diffusion (periplasm)
   2-hexadecanoyl-sn-glycerol 3-phosphate [periplasm] → 2-hexadecanoyl-sn-glycerol 3-phosphate [cytosol]
   Genes: lplT [b2835]

97. 2-oxoglutarate reversible transport via symport (periplasm)
   H+ [periplasm] + 2-Oxoglutarate [periplasm] ⇌ 2-Oxoglutarate [cytosol]
   Genes: kgtP [b2587]

98. Phosphatidylglycerol transport via ABC system (n-C16:0, periplasm)
   ATP [cytosol] + Phosphatidylglycerol (dihexadecanoyl, n-C16:0) [cytosol] → Phosphate [cytosol] + ADP [cytosol] + Phosphatidylglycerol (dihexadecanoyl, n-C16:0) [periplasm]
   Genes: msbA [b0914]

99. Glycolate transport via proton symport, reversible (periplasm)
   H+ [periplasm] + Glycolate [periplasm] ⇌ Glycolate [cytosol]
   Genes: lldP [b3603] or glcA [b2975]

100. D-glucuronate transport via proton symport, reversible (periplasm)
   H+ [periplasm] + D-Glucuronate [periplasm] ⇌ D-Glucuronate [cytosol]
   Genes: kdgT [b3909] or exuT [b3093]

101. Allantoin transport in via proton symport (periplasm)
   H+ [periplasm] + Allantoin [periplasm] ⇌ Allantoin [cytosol]
   Genes: allW [b0511]

102. L-valine reversible transport via proton symport (periplasm)
   H+ [periplasm] + L-Valine [periplasm] ⇌ L-Valine [cytosol]
   Genes: brnQ [b0401] or (ygaH [b2683] and ygaZ [b2682])

103. 1,2 diacylglycerol transport via flipping (periplasm to cytoplasm, n-C12:0)
   1,2-Diacyl-sn-glycerol (didodecanoyl, n-C12:0) [periplasm] → 1,2-Diacyl-sn-glycerol (didodecanoyl, n-C12:0) [cytosol]

104. Maltohexaose transport via ABC system (periplasm)
   ATP [cytosol] + Maltohexaose [periplasm] → Phosphate [cytosol] + ADP [cytosol] + Maltohexaose [cytosol]
   Genes: malG [b4032] and malE [b4034] and malF [b4033] and malK [b4035]

105. L-leucine transport via ABC system (periplasm)
   L-Leucine [periplasm] + ATP [cytosol] → L-Leucine [cytosol] + Phosphate [cytosol] + ADP [cytosol]
   Genes: (livJ [b3460] and livG [b3455] and livF [b3454] and livH [b3457] and livM [b3456]) or (livK [b3458] and livG [b3455] and livF [b3454] and livH [b3457] and livM [b3456])

106. CO2 transporter via diffusion (periplasm)
   CO2 [periplasm] ⇌ CO2 [cytosol]
   Genes: none (spontaneous)

107. L-rhamnose transport via proton symport (periplasm)
   H+ [periplasm] + L-Rhamnose [periplasm] → L-Rhamnose [cytosol]
   Genes: rhaT [b3907]

108. D-xylose transport via ABC system (periplasm)
   D-Xylose [periplasm] + ATP [cytosol] → Phosphate [cytosol] + D-Xylose [cytosol] + ADP [cytosol]
   Genes: xylG [b3567] and xylF [b3566] and xylH [b3568]

109. 2-Acyl-sn-glycero-3-phosphoglycerol (n-C18:1) transporter via facilitated diffusion (periplasm)
   2-Acyl-sn-glycero-3-phosphoglycerol (n-C18:1) [periplasm] → 2-Acyl-sn-glycero-3-phosphoglycerol (n-C18:1) [cytosol]
   Genes: lplT [b2835]

110. Thiamine transport via ABC system (periplasm)
   Thiamin [periplasm] + ATP [cytosol] → Thiamin [cytosol] + Phosphate [cytosol] + ADP [cytosol]
   Genes: thiP [b0067] and thiB [b0068] and thiQ [b0066]

111. Hexanoate transport via proton symport, reversible (periplasm)
   H+ [periplasm] + Hexanoate (n-C6:0) [periplasm] ⇌ Hexanoate (n-C6:0) [cytosol]
   Genes: atoE [b2223]

112. 2-Acyl-sn-glycero-3-phosphatidate (n-C14:1) transporter via facilitated diffusion (periplasm)
   2-tetradec-7-enoyl-sn-glycerol 3-phosphate [periplasm] → 2-tetradec-7-enoyl-sn-glycerol 3-phosphate [cytosol]
   Genes: lplT [b2835]

113. L-Lyxose transport via proton symport (periplasm)
   H+ [periplasm] + L-Lyxose [periplasm] → L-Lyxose [cytosol]
   Genes: rhaT [b3907]

114. L-Cysteinylglycine (Cys-Gly) transport via ABC system (periplasm)
   Cys-Gly [periplasm] + ATP [cytosol] → ADP [cytosol] + Phosphate [cytosol] + Cys-Gly [cytosol]
   Genes: dppD [b3541] and dppB [b3543] and dppA [b3544] and dppC [b3542] and dppF [b3540]

115. Phosphatidylglycerol transport via ABC system (n-C18:0, periplasm)
   Phosphatidylglycerol (dioctadecanoyl, n-C18:0) [cytosol] + ATP [cytosol] → Phosphatidylglycerol (dioctadecanoyl, n-C18:0) [periplasm] + Phosphate [cytosol] + ADP [cytosol]
   Genes: msbA [b0914]

116. D-mannose transport via PEP:Pyr PTS (periplasm)
   Phosphoenolpyruvate [cytosol] + D-Mannose [periplasm] → Pyruvate [cytosol] + D-Mannose 6-phosphate [cytosol]
   Genes: ptsH [b2415] and manY [b1818] and manX [b1817] and manZ [b1819] and ptsI [b2416]

117. Protoheme transport via ABC system (periplasm), EC 3.6.3.41
   Protoheme [cytosol] + ATP [cytosol] → Phosphate [cytosol] + ADP [cytosol] + Protoheme [periplasm]
   Genes: ccmD [b2198] and ccmB [b2200] and ccmA [b2201] and ccmC [b2199] and ccmE [b2197]

118. Manganese (Mn+2) transport in via proton symport (periplasm)
   H+ [periplasm] + Mn2+ [periplasm] → Mn2+ [cytosol]
   Genes: mntH [b2392]

119. Fumarate transport via proton symport (3 H) (periplasm)
   3 H+ [periplasm] + Fumarate [periplasm] → Fumarate [cytosol]
   Genes: dcuB [b4123] or dcuA [b4138] or dcuC [b0621]

120. 2-Acyl-sn-glycero-3-phosphoglycerol (n-C16:0) transporter via facilitated diffusion (periplasm)
   2-Acyl-sn-glycero-3-phosphoglycerol (n-C16:0) [periplasm] → 2-Acyl-sn-glycero-3-phosphoglycerol (n-C16:0) [cytosol]
   Genes: lplT [b2835]

121. L-galactonate transport via proton symport (periplasm)
   H+ [periplasm] + L-Galactonate [periplasm] → L-Galactonate [cytosol]
   Genes: lgoT [b4356]

122. Phosphatidate transport via ABC system (n-C12:0, periplasm)
   1,2-didodecanoyl-sn-glycerol 3-phosphate [cytosol] + ATP [cytosol] → 1,2-didodecanoyl-sn-glycerol 3-phosphate [periplasm] + Phosphate [cytosol] + ADP [cytosol]
   Genes: msbA [b0914]

123. Sn-Glycerol 3-phosphate transport via ABC system (periplasm), EC 3.6.3.20
   Glycerol 3-phosphate [periplasm] + ATP [cytosol] → Glycerol 3-phosphate [cytosol] + Phosphate [cytosol] + ADP [cytosol]
   Genes: ugpC [b3450] and ugpA [b3452] and ugpB [b3453] and ugpE [b3451]

124. Cytosine transport in via proton symport (periplasm)
   H+ [periplasm] + Cytosine [periplasm] → Cytosine [cytosol]
   Genes: codB [b0336]

125. M-diaminopimelic acid ABC transport (periplasm)
   Meso-2,6-Diaminoheptanedioate [periplasm] + ATP [cytosol] → Meso-2,6-Diaminoheptanedioate [cytosol] + Phosphate [cytosol] + ADP [cytosol]

126. 2-Acyl-sn-glycero-3-phosphoethanolamine (n-C14:1) transporter via facilitated diffusion (periplasm)
   2-Acyl-sn-glycero-3-phosphoethanolamine (n-C14:1) [periplasm] → 2-Acyl-sn-glycero-3-phosphoethanolamine (n-C14:1) [cytosol]
   Genes: lplT [b2835]

127. D-glucose transport via PEP:Pyr PTS (periplasm)
   D-Glucose [periplasm] + Phosphoenolpyruvate [cytosol] → D-Glucose 6-phosphate [cytosol] + Pyruvate [cytosol]
   Genes: (ptsH [b2415] and crr [b2417] and ptsG [b1101] and ptsI [b2416]) or (ptsH [b2415] and crr [b2417] and malX [b1621] and ptsI [b2416]) or (ptsH [b2415] and manY [b1818] and manX [b1817] and manZ [b1819] and ptsI [b2416])

128. Sn-glycerol-3-phosphoethanolamine transport via ABC system (periplasm)
   Sn-Glycero-3-phosphoethanolamine [periplasm] + ATP [cytosol] → Sn-Glycero-3-phosphoethanolamine [cytosol] + Phosphate [cytosol] + ADP [cytosol]
   Genes: ugpC [b3450] and ugpA [b3452] and ugpB [b3453] and ugpE [b3451]

129. Glyceraldehyde facilitated diffusion (periplasm)
   D-Glyceraldehyde [periplasm] ⇌ D-Glyceraldehyde [cytosol]
   Genes: glpF [b3927]

130. Phosphatidylethanolamine transport via ABC system (n-C16:1, periplasm)
   Phosphatidylethanolamine (dihexadec-9enoyl, n-C16:1) [cytosol] + ATP [cytosol] → Phosphatidylethanolamine (dihexadec-9enoyl, n-C16:1) [periplasm] + Phosphate [cytosol] + ADP [cytosol]
   Genes: msbA [b0914]

131. Thiol:disulfide reductase (DsbC)
   Protein disulfide isomerase II (oxidized) [periplasm] + Fused thiol:disulfide interchange protein (reduced) [cytosol] → Fused thiol:disulfide interchange protein (oxidized) [cytosol] + Protein disulfide isomerase II (reduced) [periplasm]
   Genes: dsbC [b2893] and dsbD [b4136]

132. 2-Acyl-sn-glycero-3-phosphoglycerol (n-C14:0) transporter via facilitated diffusion (periplasm)
   2-Acyl-sn-glycero-3-phosphoglycerol (n-C14:0) [periplasm] → 2-Acyl-sn-glycero-3-phosphoglycerol (n-C14:0) [cytosol]
   Genes: lplT [b2835]

133. L-isoleucine reversible transport via proton symport (periplasm)
   H+ [periplasm] + L-Isoleucine [periplasm] ⇌ L-Isoleucine [cytosol]
   Genes: brnQ [b0401]

134. L-glutamate transport via ABC system (periplasm), EC 3.6.3.21
   L-Glutamate [periplasm] + ATP [cytosol] → L-Glutamate [cytosol] + Phosphate [cytosol] + ADP [cytosol]
   Genes: gltK [b0653] and gltI [b0655] and gltJ [b0654] and gltL [b0652]

135. Glucose-6-phosphate transport via phosphate antiport (periplasm)
   2 Phosphate [cytosol] + D-Glucose 6-phosphate [periplasm] → D-Glucose 6-phosphate [cytosol] + 2 Phosphate [periplasm]
   Genes: uhpT [b3666]

136. Sulfoacetate transport via ABC system (periplasm)
   Sulfoacetate [periplasm] + ATP [cytosol] → ADP [cytosol] + Phosphate [cytosol] + Sulfoacetate [cytosol]
   Genes: ssuB [b0933] and ssuA [b0936] and ssuC [b0934]

137. Quinate transport (periplasm)
   Quinate [periplasm] ⇌ Quinate [cytosol]

138. Guanosine transport in via proton symport (periplasm)
   H+ [periplasm] + Guanosine [periplasm] → Guanosine [cytosol]
   Genes: nupG [b2964]

139. Deoxycytidine transport in via proton symport (periplasm)
   H+ [periplasm] + Deoxycytidine [periplasm] → Deoxycytidine [cytosol]
   Genes: nupC [b2393] or nupG [b2964]

140. 5-Methylthio-D-ribose transport via proton symport (periplasm)
   5-Methylthio-D-ribose [cytosol] → H+ [periplasm] + 5-Methylthio-D-ribose [periplasm]

141. L-glutamine transport via ABC system (periplasm), EC 3.6.3.21
   L-Glutamine [periplasm] + ATP [cytosol] → Phosphate [cytosol] + L-Glutamine [cytosol] + ADP [cytosol]
   Genes: glnP [b0810] and glnH [b0811] and glnQ [b0809]

142. L-histidine transport via ABC system (periplasm), EC 3.6.3.21
   L-Histidine [periplasm] + ATP [cytosol] → L-Histidine [cytosol] + Phosphate [cytosol] + ADP [cytosol]
   Genes: hisP [b2306] and hisJ [b2309] and hisM [b2307] and hisQ [b2308]

143. 2-Acyl-sn-glycero-3-phosphoglycerol (n-C14:1) transporter via facilitated diffusion (periplasm)
   2-Acyl-sn-glycero-3-phosphoglycerol (n-C14:1) [periplasm] → 2-Acyl-sn-glycero-3-phosphoglycerol (n-C14:1) [cytosol]
   Genes: lplT [b2835]

144. Putrescine transport via ABC system (periplasm), EC 3.6.3.31
   ATP [cytosol] + Putrescine [periplasm] → ADP [cytosol] + Phosphate [cytosol] + Putrescine [cytosol]
   Genes: (potC [b1124] and potA [b1126] and potB [b1125] and potD [b1123]) or (potH [b0856] and potF [b0854] and potG [b0855] and potI [b0857]) or (ydcU [b1442] and ydcS [b1440] and ydcT [b1441] and ydcV [b1443])

145. Thymidine transport in via proton symport
   H+ [periplasm] + Thymidine [periplasm] → Thymidine [cytosol]
   Genes: nupC [b2393] or nupG [b2964]

146. Thymidine transport in via proton symport
   H+ [periplasm] + Thymidine [periplasm] ⇌ Thymidine [cytosol]
   Genes: xapB [b2406]

147. Acetaldehyde reversible transport (periplasm)
   Acetaldehyde [periplasm] ⇌ Acetaldehyde [cytosol]
   Genes: none (spontaneous)

148. Maltotriose transport via ABC system (periplasm), EC 3.6.3
   Maltotriose [periplasm] + ATP [cytosol] → Phosphate [cytosol] + Maltotriose [cytosol] + ADP [cytosol]
   Genes: malG [b4032] and malE [b4034] and malF [b4033] and malK [b4035]

149. Maltotetraose transport via ABC system (periplasm), EC 3.6.3
   Maltotetraose [periplasm] + ATP [cytosol] → Phosphate [cytosol] + Maltotetraose [cytosol] + ADP [cytosol]
   Genes: malG [b4032] and malE [b4034] and malF [b4033] and malK [b4035]

150. Sn-glycerol-3-phosphoethanolamine transport via ABC system (periplasm)
   Sn-Glycero-3-phospho-1-inositol [periplasm] + ATP [cytosol] → Phosphate [cytosol] + Sn-Glycero-3-phospho-1-inositol [cytosol] + ADP [cytosol]
   Genes: ugpC [b3450] and ugpA [b3452] and ugpB [b3453] and ugpE [b3451]

151. Thiol:disulfide reductase (DsbG)
   Periplasmic disulfide isomerase/thiol-disulphide oxidase (oxidized) [periplasm] + Fused thiol:disulfide interchange protein (reduced) [cytosol] → Fused thiol:disulfide interchange protein (oxidized) [cytosol] + Periplasmic disulfide isomerase/thiol-disulphide oxidase (reduced) [periplasm]
   Genes: dsbD [b4136] and dsbG [b0604]

152. 3-hydroxycinnamic acid transport via proton symport, reversible (periplasm)
   H+ [periplasm] + 3-hydroxycinnamic acid [periplasm] ⇌ 3-hydroxycinnamic acid [cytosol]
   Genes: mhpT [b0353]

153. Phosphatidylethanolamine transport via ABC system (n-C12:0, periplasm)
   Phosphatidylethanolamine (didodecanoyl, n-C12:0) [cytosol] + ATP [cytosol] → Phosphate [cytosol] + Phosphatidylethanolamine (didodecanoyl, n-C12:0) [periplasm] + ADP [cytosol]
   Genes: msbA [b0914]

154. Propanal transport via channel (periplasm)
   Propanal [cytosol] ⇌ Propanal [periplasm]

155. N-acetylmuramate transport via PEP:Pyr PTS (periplasm)
   Phosphoenolpyruvate [cytosol] + N-Acetylmuramate [periplasm] → N-acetylmuramate 6-phosphate [cytosol] + Pyruvate [cytosol]
   Genes: ptsH [b2415] and crr [b2417] and murP [b2429] and ptsI [b2416]

156. Pantothenate sodium symporter (periplasm)
   Sodium [periplasm] + (R)-Pantothenate [periplasm] → Sodium [cytosol] + (R)-Pantothenate [cytosol]
   Genes: panF [b3258]

157. Orotate transport via proton symport (2 H) (periplasm)
   2 H+ [periplasm] + Orotate [periplasm] → Orotate [cytosol]
   Genes: dctA [b3528]

158. Lipoate transport via proton symport (periplasm)
   H+ [periplasm] + Lipoate [periplasm] → Lipoate [cytosol]

159. (R)-Propane-1,2-diol facilitated transport (periplasm)
   (R)-Propane-1,2-diol [periplasm] ⇌ (R)-Propane-1,2-diol [cytosol]

160. 2-Acyl-sn-glycero-3-phosphoethanolamine (n-C18:1) transporter via facilitated diffusion (periplasm)
   2-Acyl-sn-glycero-3-phosphoethanolamine (n-C18:1) [periplasm] → 2-Acyl-sn-glycero-3-phosphoethanolamine (n-C18:1) [cytosol]
   Genes: lplT [b2835]

161. L-asparate transport via proton symport (3 H) (periplasm)
   3 H+ [periplasm] + L-Aspartate [periplasm] → L-Aspartate [cytosol]
   Genes: dcuA [b4138] or dcuB [b4123]

162. Mannose-6-phosphate transport via phosphate antiport (periplasm)
   2 Phosphate [cytosol] + D-Mannose 6-phosphate [periplasm] → 2 Phosphate [periplasm] + D-Mannose 6-phosphate [cytosol]
   Genes: uhpT [b3666]

163. Phosphatidate transport via ABC system (n-C14:0, periplasm)
   1,2-ditetradecanoyl-sn-glycerol 3-phosphate [cytosol] + ATP [cytosol] → Phosphate [cytosol] + 1,2-ditetradecanoyl-sn-glycerol 3-phosphate [periplasm] + ADP [cytosol]
   Genes: msbA [b0914]

164. Uracil transport in via proton symport
   H+ [periplasm] + Uracil [periplasm] ⇌ Uracil [cytosol]
   Genes: rutG [b1006]

165. 2-Acyl-sn-glycero-3-phosphatidate (n-C14:0) transporter via facilitated diffusion (periplasm)
   2-tetradecanoyl-sn-glycerol 3-phosphate [periplasm] → 2-tetradecanoyl-sn-glycerol 3-phosphate [cytosol]
   Genes: lplT [b2835]

Subsystem: Transport, Inner Membrane